A KEGG organism pathway
Organism: Paracidovorax avenae (Prokaryotes > Bacteria > Betaproteobacteria > Paracidovorax) (part 1 of 2)
Genes are placed on KEGG's reference pathway by orthology. The organism may not use every step.

[Reaction sequence 1]
Step 1: L-Glutamate => L-Glutamyl-tRNA(Glu). tRNA(Glu) + L-Glutamate + ATP <=> L-Glutamyl-tRNA(Glu) + Diphosphate + AMP (R05578, EC 6.1.1.17). Catalysed by glutamyl-tRNA synthetase: Acav_1804.
Step 2: L-Glutamyl-tRNA(Glu) => (S)-4-Amino-5-oxopentanoate. L-Glutamyl-tRNA(Glu) + NADPH + H+ <=> (S)-4-Amino-5-oxopentanoate + tRNA(Glu) + NADP+ (R04109, EC 1.2.1.70). Catalysed by glutamyl-tRNA reductase: Acav_3581.
Step 3: (S)-4-Amino-5-oxopentanoate => 5-Aminolevulinate. 5-Aminolevulinate <=> (S)-4-Amino-5-oxopentanoate (R02272, EC 5.4.3.8). Catalysed by glutamate-1-semialdehyde 2,1-aminomutase: Acav_0847, Acav_1055.
Step 4: 5-Aminolevulinate => Porphobilinogen. 2 5-Aminolevulinate <=> Porphobilinogen + 2 H2O (R00036, EC 4.2.1.24). Catalysed by porphobilinogen synthase: Acav_0395.
Step 5: Porphobilinogen => Hydroxymethylbilane. 4 Porphobilinogen + H2O <=> Hydroxymethylbilane + 4 Ammonia (R00084, EC 2.5.1.61). Catalysed by hydroxymethylbilane synthase: Acav_3163.
Step 6: Hydroxymethylbilane => Uroporphyrinogen III. Hydroxymethylbilane <=> Uroporphyrinogen III + H2O (R03165, EC 4.2.1.75). Catalysed by uroporphyrinogen-III synthase: Acav_3164.
Step 7: Uroporphyrinogen III => Coproporphyrinogen III. Uroporphyrinogen III <=> Coproporphyrinogen III + 4 CO2 (R03197, EC 4.1.1.37). Catalysed by uroporphyrinogen decarboxylase: Acav_4366.
Step 8: Coproporphyrinogen III => Protoporphyrinogen IX. Coproporphyrinogen III + Oxygen <=> Protoporphyrinogen IX + 2 CO2 + 2 H2O (R03220, EC 1.3.3.3). Catalysed by coproporphyrinogen III oxidase: Acav_2057. Alternatively: Coproporphyrinogen III + 2 S-Adenosyl-L-methionine <=> Protoporphyrinogen IX + 2 CO2 + 2 L-Methionine + 2 5'-Deoxyadenosine (R06895, EC 1.3.98.3). Catalysed by oxygen-independent coproporphyrinogen III oxidase: Acav_1571.
Step 9: Protoporphyrinogen IX => Protoporphyrin. Protoporphyrinogen IX + 3 Acceptor <=> Protoporphyrin + 3 Reduced acceptor (R12605, EC 1.3.99.-). Catalysed by protoporphyrinogen IX oxidase: Acav_0396.
Step 10: Protoporphyrin => Heme. Protoporphyrin + Fe2+ <=> Heme + 2 H+ (R00310, EC 4.98.1.1). Catalysed by protoporphyrin/coproporphyrin ferrochelatase: Acav_2297.

[Reaction sequence 2]
Step 1: Cob(II)yrinate a,c diamide => Adenosyl cobyrinate a,c diamide. 2 ATP + 2 Cob(II)yrinate a,c diamide + [Reduced NADPH---hemoprotein reductase] <=> 2 Triphosphate + 2 Adenosyl cobyrinate a,c diamide + [Oxidized NADPH---hemoprotein reductase] (R12184, EC 2.5.1.17). Catalysed by cob(I)alamin adenosyltransferase: Acav_0124; cob(I)alamin adenosyltransferase: Acav_1583.
Step 2: Adenosyl cobyrinate a,c diamide => Adenosyl cobyrinate hexaamide. Adenosyl cobyrinate a,c diamide + 4 L-Glutamine + 4 ATP + 4 H2O <=> Adenosyl cobyrinate hexaamide + 4 L-Glutamate + 4 Orthophosphate + 4 ADP (R05225, EC 6.3.5.10). Catalysed by adenosylcobyric acid synthase: Acav_1590.
Step 3: Adenosyl cobyrinate hexaamide => Adenosyl cobinamide. ATP + Adenosyl cobyrinate hexaamide + (R)-1-Aminopropan-2-ol <=> ADP + Orthophosphate + Adenosyl cobinamide (R07302, EC 6.3.1.10). Catalysed by adenosylcobinamide-phosphate synthase: Acav_1585, Acav_3271.
Step 4: Adenosyl cobinamide => Adenosyl cobinamide phosphate. Adenosyl cobinamide + ATP <=> Adenosyl cobinamide phosphate + ADP (R05221, EC 2.7.1.156). Catalysed by adenosylcobinamide kinase / adenosylcobinamide-phosphate guanylyltransferase: Acav_1579. Alternatively: Adenosyl cobinamide + GTP <=> Adenosyl cobinamide phosphate + GDP (R06558, EC 2.7.1.156). Catalysed by adenosylcobinamide kinase / adenosylcobinamide-phosphate guanylyltransferase: Acav_1579.
- Alternative to steps 3-4: Adenosyl cobyrinate hexaamide => Adenosyl cobinamide phosphate. Adenosyl cobyrinate hexaamide + D-1-Aminopropan-2-ol O-phosphate + ATP <=> Adenosyl cobinamide phosphate + ADP + Orthophosphate (R06529, EC 6.3.1.10). Catalysed by adenosylcobinamide-phosphate synthase: Acav_1585, Acav_3271.
Step 5: Adenosyl cobinamide phosphate => Adenosine-GDP-cobinamide. Adenosyl cobinamide phosphate + GTP <=> Adenosine-GDP-cobinamide + Diphosphate (R05222, EC 2.7.7.62). Catalysed by adenosylcobinamide kinase / adenosylcobinamide-phosphate guanylyltransferase: Acav_1579.
Step 6: New starting compound: Dimethylbenzimidazole => N1-(5-Phospho-alpha-D-ribosyl)-5,6-dimethylbenzimidazole. Nicotinate D-ribonucleotide + Dimethylbenzimidazole <=> Nicotinate + N1-(5-Phospho-alpha-D-ribosyl)-5,6-dimethylbenzimidazole + H+ (R04148, EC 2.4.2.21). Catalysed by nicotinate-nucleotide--dimethylbenzimidazole phosphoribosyltransferase: Acav_1591.
Step 7: N1-(5-Phospho-alpha-D-ribosyl)-5,6-dimethylbenzimidazole => alpha-Ribazole. N1-(5-Phospho-alpha-D-ribosyl)-5,6-dimethylbenzimidazole + H2O <=> alpha-Ribazole + Orthophosphate (R04594, EC 3.1.3.73). Catalysed by alpha-ribazole phosphatase: Acav_0879.
Step 8: Adenosine-GDP-cobinamide + alpha-Ribazole => Cobamide coenzyme. Cobamide coenzyme + GMP <=> Adenosine-GDP-cobinamide + alpha-Ribazole (R05223, EC 2.7.8.26). Catalysed by adenosylcobinamide-GDP ribazoletransferase: Acav_0880.

[Reaction sequence 3]
Step 1: GTP => 2,5-Diamino-6-(5-phospho-D-ribosylamino)pyrimidin-4(3H)-one. GTP + 4 H2O <=> Formate + 2,5-Diamino-6-(5-phospho-D-ribosylamino)pyrimidin-4(3H)-one + 2 Orthophosphate (R00425, EC 3.5.4.25). Catalysed by 3,4-dihydroxy 2-butanone 4-phosphate synthase / GTP cyclohydrolase II: Acav_2908.
Step 2: 2,5-Diamino-6-(5-phospho-D-ribosylamino)pyrimidin-4(3H)-one => 5-Amino-6-(5'-phosphoribosylamino)uracil. 2,5-Diamino-6-(5-phospho-D-ribosylamino)pyrimidin-4(3H)-one + H2O <=> 5-Amino-6-(5'-phosphoribosylamino)uracil + Ammonia (R03459, EC 3.5.4.26). Catalysed by diaminohydroxyphosphoribosylaminopyrimidine deaminase / 5-amino-6-(5-phosphoribosylamino)uracil reductase: Acav_3468.
Step 3: 5-Amino-6-(5'-phosphoribosylamino)uracil => 5-Amino-6-(5'-phospho-D-ribitylamino)uracil. 5-Amino-6-(5'-phospho-D-ribitylamino)uracil + NADP+ <=> 5-Amino-6-(5'-phosphoribosylamino)uracil + NADPH + H+ (R03458, EC 1.1.1.193). Catalysed by diaminohydroxyphosphoribosylaminopyrimidine deaminase / 5-amino-6-(5-phosphoribosylamino)uracil reductase: Acav_3468.
Step 4: 5-Amino-6-(5'-phospho-D-ribitylamino)uracil => 5-Amino-6-(1-D-ribitylamino)uracil. 5-Amino-6-(5'-phospho-D-ribitylamino)uracil + H2O <=> 5-Amino-6-(1-D-ribitylamino)uracil + Orthophosphate (R07280, EC 3.1.3.104). Catalysed by FMN hydrolase / 5-amino-6-(5-phospho-D-ribitylamino)uracil phosphatase: Acav_2298.
Step 5: New starting compound: D-Ribulose 5-phosphate => L-3,4-Dihydroxybutan-2-one 4-phosphate. D-Ribulose 5-phosphate <=> L-3,4-Dihydroxybutan-2-one 4-phosphate + Formate (R07281, EC 4.1.99.12). Catalysed by 3,4-dihydroxy 2-butanone 4-phosphate synthase: Acav_2268; 3,4-dihydroxy 2-butanone 4-phosphate synthase / GTP cyclohydrolase II: Acav_2908.
Step 6: 5-Amino-6-(1-D-ribitylamino)uracil + L-3,4-Dihydroxybutan-2-one 4-phosphate => 6,7-Dimethyl-8-(D-ribityl)lumazine. 5-Amino-6-(1-D-ribitylamino)uracil + L-3,4-Dihydroxybutan-2-one 4-phosphate <=> 6,7-Dimethyl-8-(D-ribityl)lumazine + 2 H2O + Orthophosphate (R04457, EC 2.5.1.78). Catalysed by 6,7-dimethyl-8-ribityllumazine synthase: Acav_2909.
Step 7: 6,7-Dimethyl-8-(D-ribityl)lumazine => Riboflavin. 2 6,7-Dimethyl-8-(D-ribityl)lumazine <=> Riboflavin + 5-Amino-6-(1-D-ribitylamino)uracil (R00066, EC 2.5.1.9). Catalysed by riboflavin synthase: Acav_4711.
Step 8: Riboflavin => FMN. ATP + Riboflavin <=> ADP + FMN (R00549, EC 2.7.1.26). Catalysed by riboflavin kinase / FMN adenylyltransferase: Acav_3319.
Step 9: FMN => FAD. ATP + FMN <=> Diphosphate + FAD (R00161, EC 2.7.7.2). Catalysed by riboflavin kinase / FMN adenylyltransferase: Acav_3319.

[Reaction sequence 4 (genes listed for only part of it)]
Step 1: GTP => Formamidopyrimidine nucleoside triphosphate. GTP + H2O <=> Formamidopyrimidine nucleoside triphosphate (R00428, EC 3.5.4.16). Catalysed by GTP cyclohydrolase IA: Acav_3548.
Step 2: Formamidopyrimidine nucleoside triphosphate => 2,5-Diaminopyrimidine nucleoside triphosphate. Formamidopyrimidine nucleoside triphosphate + H2O <=> 2,5-Diaminopyrimidine nucleoside triphosphate + Formate (R05046, EC 3.5.4.16). Catalysed by GTP cyclohydrolase IA: Acav_3548.
Step 3: 2,5-Diaminopyrimidine nucleoside triphosphate <=> 2,5-Diamino-6-(5'-triphosphoryl-3',4'-trihydroxy-2'-oxopentyl)-amino-4-oxopyrimidine (R05048, EC 3.5.4.16). Catalysed by GTP cyclohydrolase IA: Acav_3548.
Step 4: 2,5-Diamino-6-(5'-triphosphoryl-3',4'-trihydroxy-2'-oxopentyl)-amino-4-oxopyrimidine => 7,8-Dihydroneopterin 3'-triphosphate. 7,8-Dihydroneopterin 3'-triphosphate + H2O <=> 2,5-Diamino-6-(5'-triphosphoryl-3',4'-trihydroxy-2'-oxopentyl)-amino-4-oxopyrimidine (R04639, EC 3.5.4.16). Catalysed by GTP cyclohydrolase IA: Acav_3548.
Step 5: 7,8-Dihydroneopterin 3'-triphosphate => Dihydroneopterin phosphate. 7,8-Dihydroneopterin 3'-triphosphate + H2O <=> Dihydroneopterin phosphate + Diphosphate (R04638, EC 3.6.1.67). Catalysed by dihydroneopterin triphosphate diphosphatase: Acav_3552.
Step 6: Dihydroneopterin phosphate => 7,8-Dihydroneopterin. Reaction R04621. No gene is listed for this step.
- Alternative to steps 5-6: 7,8-Dihydroneopterin 3'-triphosphate => 7,8-Dihydroneopterin. 7,8-Dihydroneopterin 3'-triphosphate + 3 H2O <=> 7,8-Dihydroneopterin + 3 Orthophosphate (R04620, EC 3.1.3.1). Catalysed by alkaline phosphatase D: Acav_1450.
Step 7: 7,8-Dihydroneopterin => 6-(Hydroxymethyl)-7,8-dihydropterin. 7,8-Dihydroneopterin <=> Glycolaldehyde + 6-(Hydroxymethyl)-7,8-dihydropterin (R03504, EC 4.1.2.25). Catalysed by 7,8-dihydroneopterin aldolase/epimerase/oxygenase: Acav_4108.
Step 8: 6-(Hydroxymethyl)-7,8-dihydropterin => 6-Hydroxymethyl-7,8-dihydropterin diphosphate. ATP + 6-(Hydroxymethyl)-7,8-dihydropterin <=> AMP + 6-Hydroxymethyl-7,8-dihydropterin diphosphate (R03503, EC 2.7.6.3). Catalysed by 2-amino-4-hydroxy-6-hydroxymethyldihydropteridine diphosphokinase: Acav_3189.
Step 9: From the product of step 7: 6-(Hydroxymethyl)-7,8-dihydropterin => Dihydropteroate. 6-(Hydroxymethyl)-7,8-dihydropterin + 4-Aminobenzoate <=> Dihydropteroate + H2O (R03066, EC 2.5.1.15). Catalysed by dihydropteroate synthase: Acav_2585.
Step 10: From the product of step 8: 6-Hydroxymethyl-7,8-dihydropterin diphosphate => Dihydropteroate. 6-Hydroxymethyl-7,8-dihydropterin diphosphate + 4-Aminobenzoate <=> Diphosphate + Dihydropteroate (R03067, EC 2.5.1.15). Catalysed by dihydropteroate synthase: Acav_2585.
Step 11: Dihydropteroate => Dihydrofolate. ATP + Dihydropteroate + L-Glutamate <=> ADP + Orthophosphate + Dihydrofolate (R02237, EC 6.3.2.12, 6.3.2.17). Catalysed by dihydrofolate synthase / folylpolyglutamate synthase: Acav_1799.
Step 12: Dihydrofolate <=> Tetrahydrofolate. Tetrahydrofolate + NAD+ <=> Dihydrofolate + NADH + H+ (R00936, EC 1.5.1.3). Catalysed by dihydrofolate reductase: Acav_1487. Alternatively: Tetrahydrofolate + NADP+ <=> Dihydrofolate + NADPH + H+ (R00939, EC 1.5.1.3). Catalysed by dihydrofolate reductase: Acav_1487.

[Reaction sequence 5]
Step 1: UMP <=> UDP. ATP + UMP <=> ADP + UDP (R00158, EC 2.7.4.22). Catalysed by uridylate kinase: Acav_1762.
Step 2: UDP <=> UTP. ATP + UDP <=> ADP + UTP (R00156, EC 2.7.4.6). Catalysed by nucleoside-diphosphate kinase: Acav_1459.
Step 3: UTP => CTP. ATP + UTP + Ammonia <=> ADP + Orthophosphate + CTP (R00571, EC 6.3.4.2). Catalysed by CTP synthase: Acav_1344. Alternatively: ATP + UTP + L-Glutamine + H2O <=> ADP + Orthophosphate + CTP + L-Glutamate (R00573, EC 6.3.4.2). Catalysed by CTP synthase: Acav_1344.
Step 4: CTP <=> CDP. ATP + CDP <=> ADP + CTP (R00570, EC 2.7.4.6). Catalysed by nucleoside-diphosphate kinase: Acav_1459.

[Reaction sequence 6]
Step 1: Pantothenate => D-4'-Phosphopantothenate. ATP + Pantothenate <=> ADP + D-4'-Phosphopantothenate (R03018, EC 2.7.1.33). Catalysed by type III pantothenate kinase: Acav_4038.
Step 2: D-4'-Phosphopantothenate => (R)-4'-Phosphopantothenoyl-L-cysteine. CTP + D-4'-Phosphopantothenate + L-Cysteine <=> CMP + Diphosphate + (R)-4'-Phosphopantothenoyl-L-cysteine (R04231, EC 6.3.2.5). Catalysed by phosphopantothenoylcysteine decarboxylase / phosphopantothenate---cysteine ligase: Acav_1345.
Step 3: (R)-4'-Phosphopantothenoyl-L-cysteine => Pantetheine 4'-phosphate. (R)-4'-Phosphopantothenoyl-L-cysteine <=> Pantetheine 4'-phosphate + CO2 (R03269, EC 4.1.1.36). Catalysed by phosphopantothenoylcysteine decarboxylase / phosphopantothenate---cysteine ligase: Acav_1345.
Step 4: Pantetheine 4'-phosphate => Dephospho-CoA. ATP + Pantetheine 4'-phosphate <=> Diphosphate + Dephospho-CoA (R03035, EC 2.7.7.3). Catalysed by pantetheine-phosphate adenylyltransferase: Acav_3777.
Step 5: Dephospho-CoA => CoA. ATP + Dephospho-CoA <=> ADP + CoA (R00130, EC 2.7.1.24). Catalysed by dephospho-CoA kinase: Acav_3598.

[Reaction sequence 7]
Step 1: Pimeloyl-[acyl-carrier protein] => 8-Amino-7-oxononanoate. Pimeloyl-[acyl-carrier protein] + L-Alanine <=> 8-Amino-7-oxononanoate + Acyl-carrier protein + CO2 (R10124, EC 2.3.1.47). Catalysed by 8-amino-7-oxononanoate synthase: Acav_3751.
Step 2: New starting compound: Pimeloyl-CoA => 8-Amino-7-oxononanoate. Pimeloyl-CoA + L-Alanine <=> 8-Amino-7-oxononanoate + CoA + CO2 (R03210, EC 2.3.1.47). Catalysed by 8-amino-7-oxononanoate synthase: Acav_3751.
Step 3: 8-Amino-7-oxononanoate => 7,8-Diaminononanoate. S-Adenosyl-L-methionine + 8-Amino-7-oxononanoate <=> S-Adenosyl-4-methylthio-2-oxobutanoate + 7,8-Diaminononanoate (R03231, EC 2.6.1.62). Catalysed by adenosylmethionine---8-amino-7-oxononanoate aminotransferase: Acav_3749.
Step 4: 7,8-Diaminononanoate => Dethiobiotin. ATP + 7,8-Diaminononanoate + CO2 <=> ADP + Orthophosphate + Dethiobiotin (R03182, EC 6.3.3.3). Catalysed by dethiobiotin synthetase: Acav_3750.
Step 5: Dethiobiotin => Biotin. Dethiobiotin + Sulfur donor + 2 S-Adenosyl-L-methionine + 2 e- + 2 H+ <=> Biotin + 2 L-Methionine + 2 5'-Deoxyadenosine (R01078, EC 2.8.1.6). Catalysed by biotin synthase: Acav_2694.

[Reaction sequence 8]
Step 1: GTP => (8S)-3',8-Cyclo-7,8-dihydroguanosine 5'-triphosphate. GTP + S-Adenosyl-L-methionine + Reduced acceptor <=> (8S)-3',8-Cyclo-7,8-dihydroguanosine 5'-triphosphate + 5'-Deoxyadenosine + L-Methionine + Acceptor (R09394, EC 4.1.99.22). Catalysed by GTP 3',8-cyclase: Acav_2545.
Step 2: (8S)-3',8-Cyclo-7,8-dihydroguanosine 5'-triphosphate => Precursor Z. (8S)-3',8-Cyclo-7,8-dihydroguanosine 5'-triphosphate + H2O <=> Precursor Z + Diphosphate (R11372, EC 4.6.1.17). Catalysed by cyclic pyranopterin monophosphate synthase: Acav_4613.
Step 3: Precursor Z => Molybdopterin. Precursor Z + 2 Thiocarboxy-[sulfur-carrier protein] <=> Molybdopterin + 2 Sulfur-carrier protein (R09395, EC 2.8.1.12). Catalysed by molybdopterin synthase catalytic subunit: Acav_1266.
Step 4: Molybdopterin => Adenylated molybdopterin. ATP + Molybdopterin <=> Diphosphate + Adenylated molybdopterin (R09726, EC 2.7.7.75). Catalysed by molybdopterin adenylyltransferase: Acav_3086.
Step 5: Adenylated molybdopterin => Molybdoenzyme molybdenum cofactor. Adenylated molybdopterin + Molybdate <=> Molybdoenzyme molybdenum cofactor + AMP + H2O (R09735, EC 2.10.1.1). Catalysed by molybdopterin molybdotransferase: Acav_1259, Acav_2548.

[Reaction sequence 9]
Step 1: IMP => N6-(1,2-Dicarboxyethyl)-AMP. GTP + IMP + L-Aspartate <=> GDP + Orthophosphate + N6-(1,2-Dicarboxyethyl)-AMP (R01135, EC 6.3.4.4). Catalysed by adenylosuccinate synthase: Acav_1473.
Step 2: N6-(1,2-Dicarboxyethyl)-AMP => AMP. N6-(1,2-Dicarboxyethyl)-AMP <=> Fumarate + AMP (R01083, EC 4.3.2.2). Catalysed by adenylosuccinate lyase: Acav_3133, Acav_4605.
Step 3: AMP => ADP. ATP + AMP <=> 2 ADP (R00127, EC 2.7.4.3). Catalysed by adenylate kinase: Acav_2647.
Step 4: ADP => ATP. ATP + NDP <=> ADP + Nucleoside triphosphate (R00331, EC 2.7.4.6). Catalysed by nucleoside-diphosphate kinase: Acav_1459.

[Reaction sequence 10]
Step 1: Octanoyl-[acp] => [Lipoyl-carrier protein E2]-N6-octanoyl-L-lysine. Octanoyl-[acp] + Lipoyl-carrier protein E2 <=> [Lipoyl-carrier protein E2]-N6-octanoyl-L-lysine + Acyl-carrier protein (R12427, EC 2.3.1.181). Catalysed by lipoyl(octanoyl) transferase: Acav_0433.
Step 2: [Lipoyl-carrier protein E2]-N6-octanoyl-L-lysine => Enzyme N6-(dihydrolipoyl)lysine. [Lipoyl-carrier protein E2]-N6-octanoyl-L-lysine + [Fe-S] cluster scaffold protein carrying a [4Fe-4S]2+ cluster + 2 S-Adenosyl-L-methionine + 2 Reduced [2Fe-2S] ferredoxin + 8 H+ <=> Enzyme N6-(dihydrolipoyl)lysine + [Fe-S] cluster scaffold protein + 2 Hydrogen sulfide + 4 Fe2+ + 2 L-Methionine + 2 5'-Deoxyadenosine + 2 Oxidized [2Fe-2S] ferredoxin (R12423, EC 2.8.1.8). Catalysed by lipoyl synthase: Acav_0432.
Step 3: From the substrate of step 1: Octanoyl-[acp] => [Glycine cleavage system H]-N6-octanoyl-L-lysine. Octanoyl-[acp] + Glycine cleavage system H <=> [Glycine cleavage system H]-N6-octanoyl-L-lysine + Acyl-carrier protein (R12428, EC 2.3.1.181). Catalysed by lipoyl(octanoyl) transferase: Acav_0433.
Step 4: [Glycine cleavage system H]-N6-octanoyl-L-lysine => Dihydrolipoylprotein. [Glycine cleavage system H]-N6-octanoyl-L-lysine + [Fe-S] cluster scaffold protein carrying a [4Fe-4S]2+ cluster + 2 S-Adenosyl-L-methionine + 2 Reduced [2Fe-2S] ferredoxin + 8 H+ <=> Dihydrolipoylprotein + [Fe-S] cluster scaffold protein + 2 Hydrogen sulfide + 4 Fe2+ + 2 L-Methionine + 2 5'-Deoxyadenosine + 2 Oxidized [2Fe-2S] ferredoxin (R12424, EC 2.8.1.8). Catalysed by lipoyl synthase: Acav_0432.

[Reaction sequence 11]
Step 1: L-Glutamate => gamma-L-Glutamyl-L-cysteine. ATP + L-Glutamate + L-Cysteine <=> ADP + Orthophosphate + gamma-L-Glutamyl-L-cysteine (R00894, EC 6.3.2.2). Catalysed by glutamate---cysteine ligase: Acav_2878, Acav_4459.
Step 2: gamma-L-Glutamyl-L-cysteine => Glutathione. ATP + gamma-L-Glutamyl-L-cysteine + Glycine <=> ADP + Orthophosphate + Glutathione (R00497, EC 6.3.2.3). Catalysed by glutathione synthase: Acav_4456.

[Reaction sequence 12 (genes listed for only part of it)]
Step 1: Uroporphyrinogen III => Precorrin 2. 2 S-Adenosyl-L-methionine + Uroporphyrinogen III <=> 2 S-Adenosyl-L-homocysteine + Precorrin 2 (R03194, EC 2.1.1.107). Catalysed by uroporphyrin-III C-methyltransferase: Acav_3051; uroporphyrin-III C-methyltransferase: Acav_3165.
Step 2: Precorrin 2 => Sirohydrochlorin. Reaction R03947. No gene is listed for this step.
Step 3: Sirohydrochlorin => Cobalt-sirohydrochlorin. Sirohydrochlorin + Cobalt ion <=> Cobalt-sirohydrochlorin + 2 H+ (R05807, EC 4.99.1.3). Catalysed by sirohydrochlorin cobaltochelatase: Acav_0089, Acav_2090.
Step 4: Cobalt-sirohydrochlorin => Cobalt-factor III. Cobalt-sirohydrochlorin + S-Adenosyl-L-methionine <=> Cobalt-factor III + S-Adenosyl-L-homocysteine (R05808, EC 2.1.1.151). Catalysed by precorrin-2/cobalt-factor-2 C20-methyltransferase: Acav_0093.
Step 5: Cobalt-factor III => Cobalt-precorrin 4. S-Adenosyl-L-methionine + Cobalt-factor III + Reduced acceptor <=> S-Adenosyl-L-homocysteine + Cobalt-precorrin 4 + Acceptor (R11580, EC 2.1.1.272). Catalysed by precorrin-3B C17-methyltransferase / cobalt-factor III methyltransferase: Acav_0097.
Step 6: Cobalt-precorrin 4 => Cobalt-precorrin 5A. Cobalt-precorrin 4 + S-Adenosyl-L-methionine <=> Cobalt-precorrin 5A + S-Adenosyl-L-homocysteine (R05810, EC 2.1.1.271). Catalysed by precorrin-4/cobalt-precorrin-4 C11-methyltransferase: Acav_0088.
Step 7: Cobalt-precorrin 5A => Cobalt-precorrin 5B. Cobalt-precorrin 5A + H2O <=> Cobalt-precorrin 5B + Acetaldehyde (R07772, EC 3.7.1.12). Catalysed by cobalt-precorrin 5A hydrolase: Acav_0094, Acav_0095.
Step 8: Cobalt-precorrin 5B => Cobalt-precorrin 6. Cobalt-precorrin 5B + S-Adenosyl-L-methionine <=> Cobalt-precorrin 6 + S-Adenosyl-L-homocysteine (R07773, EC 2.1.1.195). Catalysed by cobalt-precorrin-5B (C1)-methyltransferase: Acav_0091.
Step 9: Cobalt-precorrin 6 => Cobalt-dihydro-precorrin 6. Reaction R05812. No gene is listed for this step.
Step 10: Cobalt-dihydro-precorrin 6 => Cobalt-precorrin 7. Cobalt-dihydro-precorrin 6 + S-Adenosyl-L-methionine <=> Cobalt-precorrin 7 + S-Adenosyl-L-homocysteine + CO2 (R07774, EC 2.1.1.196). Catalysed by precorrin-6B C5,15-methyltransferase / cobalt-precorrin-6B C5,C15-methyltransferase: Acav_0092.
Step 11: Cobalt-precorrin 7 => Cobalt-precorrin 8. Cobalt-precorrin 7 + S-Adenosyl-L-methionine <=> Cobalt-precorrin 8 + S-Adenosyl-L-homocysteine (R07775, EC 2.1.1.289). Catalysed by precorrin-6B C5,15-methyltransferase / cobalt-precorrin-6B C5,C15-methyltransferase: Acav_0092.
Step 12: Cobalt-precorrin 8 <=> Cobyrinate (R05814, EC 5.4.99.60). Catalysed by precorrin-8X/cobalt-precorrin-8 methylmutase: Acav_0090.
Step 13: Cobyrinate => Cob(II)yrinate a,c diamide. Cobyrinate + 2 L-Glutamine + 2 ATP + 2 H2O <=> Cob(II)yrinate a,c diamide + 2 L-Glutamate + 2 ADP + 2 Orthophosphate (R05815, EC 6.3.5.11). Catalysed by cobyrinic acid a,c-diamide synthase: Acav_1578.

[Reaction sequence 13]
Step 1: Malonyl-[acyl-carrier protein] => Malonyl-[acp] methyl ester. S-Adenosyl-L-methionine + Malonyl-[acyl-carrier protein] <=> S-Adenosyl-L-homocysteine + Malonyl-[acp] methyl ester (R09543, EC 2.1.1.197). Catalysed by malonyl-CoA O-methyltransferase: Acav_3803.
Step 2: Malonyl-[acp] methyl ester => 3-Ketoglutaryl-[acp] methyl ester. Malonyl-[acp] methyl ester + Malonyl-[acyl-carrier protein] <=> 3-Ketoglutaryl-[acp] methyl ester + CO2 + Acyl-carrier protein (R10115, EC 2.3.1.179, 2.3.1.41). Catalysed by 3-oxoacyl-[acyl-carrier-protein] synthase I: Acav_1376, Acav_1381, Acav_3365, Acav_4050; 3-oxoacyl-[acyl-carrier-protein] synthase II: Acav_0896, Acav_1201, Acav_1378.
Step 3: 3-Ketoglutaryl-[acp] methyl ester => 3-Hydroxyglutaryl-[acp] methyl ester. 3-Ketoglutaryl-[acp] methyl ester + NADPH + H+ <=> 3-Hydroxyglutaryl-[acp] methyl ester + NADP+ (R10116, EC 1.1.1.100). Catalysed by 3-oxoacyl-[acyl-carrier protein] reductase: Acav_1052, Acav_1199, Acav_1379, Acav_2543, Acav_4416.
Step 4: 3-Hydroxyglutaryl-[acp] methyl ester => Enoylglutaryl-[acp] methyl ester. 3-Hydroxyglutaryl-[acp] methyl ester <=> Enoylglutaryl-[acp] methyl ester + H2O (R10117, EC 4.2.1.59). Catalysed by 3-hydroxyacyl-[acyl-carrier-protein] dehydratase: Acav_1771.
Step 5: Enoylglutaryl-[acp] methyl ester => Glutaryl-[acp] methyl ester. Enoylglutaryl-[acp] methyl ester + NADPH + H+ <=> Glutaryl-[acp] methyl ester + NADP+ (R10118, EC 1.3.1.10). Catalysed by enoyl-[acyl-carrier protein] reductase I: Acav_1993, Acav_3106.

Name of this pathway: Biosynthesis of cofactors - Paracidovorax avenae
KEGG pathway aaa01240
Class: Pathway map
